De Novo Triacylglycerol Biosynthesis TG(18:2(9Z,12Z)/18:2(9Z,12Z)/20:1(11Z)) (SMP0016018, PW016893)

Organism: Homo sapiens
Category: Metabolic

Reactions and transport
1. NADH + Dihydroxyacetone phosphate + Hydrogen Ion => NAD + Glycerol 3-phosphate; catalysed by Glycerol-3-phosphate dehydrogenase [NAD(+)], cytoplasmic (GPD1)
2. Linoleoyl-CoA + Glycerol 3-phosphate => Coenzyme A + LPA(18:2(9Z,12Z)/0:0); catalysed by Glycerol-3-phosphate acyltransferase 1, mitochondrial (GPAM)
3. Linoleoyl-CoA + LPA(18:2(9Z,12Z)/0:0) => Coenzyme A + PA(18:2(9Z,12Z)/18:2(9Z,12Z)); catalysed by 1-acyl-sn-glycerol-3-phosphate acyltransferase alpha (AGPAT1)
4. Water + PA(18:2(9Z,12Z)/18:2(9Z,12Z)) => DG(18:2(9Z,12Z)/18:2(9Z,12Z)/0:0) + Phosphate; catalysed by Phosphatidate phosphatase LPIN1 (LPIN1)
5. DG(18:2(9Z,12Z)/18:2(9Z,12Z)/0:0) + Gondoyl-CoA => Coenzyme A + TG(18:2(9Z,12Z)/18:2(9Z,12Z)/20:1(11Z))[iso3]; catalysed by Diacylglycerol O-acyltransferase 1 (DGAT1)

Linked pathways
Glycolysis via Dihydroxyacetone phosphate

Proteins
Glycerol-3-phosphate acyltransferase 1, mitochondrial (GPAM, Q9HCL2); Glycerol-3-phosphate dehydrogenase [NAD(+)], cytoplasmic (GPD1, P21695); 1-acyl-sn-glycerol-3-phosphate acyltransferase alpha (AGPAT1, Q99943); Diacylglycerol O-acyltransferase 1 (DGAT1, O75907); Phosphatidate phosphatase LPIN1 (LPIN1, Q14693)

Metabolites
Coenzyme A; DG(18:2(9Z,12Z)/18:2(9Z,12Z)/0:0); Dihydroxyacetone phosphate; Glycerol 3-phosphate; Gondoyl-CoA; Hydrogen Ion; LPA(18:2(9Z,12Z)/0:0); Linoleoyl-CoA; NAD; NADH; PA(18:2(9Z,12Z)/18:2(9Z,12Z)); Phosphate; TG(18:2(9Z,12Z)/18:2(9Z,12Z)/20:1(11Z))[iso3]; Water

Summary
A triglyceride (TG, triacylglycerol, TAG, or triacylglyceride) is an ester derived from glycerol and three fatty acids. Triglycerides are the main constituents of body fat in humans and other animals, as well as vegetable fat. They are also present in the blood to enable the bidirectional transference of adipose fat and blood glucose from the liver, and are a major component of human skin oils. (Wikipedia) De novo biosynthesis of triglycerides is also known as the phosphatidic acid pathway, and it is mainly associated with the liver and adipose tissue. All membrane-localized enzymes are coloured dark green in the image. First, dihydroxyacetone phosphate (or glycerone phosphate) from glycolysis is used by the cytosolic enzyme glycerol-3-phosphate dehydrogenase [NAD(+)] to synthesize sn-glycerol 3-phosphate. Second, the mitochondrial outer membrane enzyme glycerol-3-phosphate acyltransferase esterifies an acyl-group to the sn-1 position of sn-glycerol 3-phosphate to form 1-acyl-sn-glycerol 3-phosphate (lysophosphatidic acid or LPA). The next three steps are localized to the endoplasmic reticulum membrane. The enzyme 1-acyl-sn-glycerol-3-phosphate acyltransferase converts LPA into phosphatidic acid (1,2-diacyl-sn-glycerol 3-phosphate) by esterifying an acyl-group to the sn-2 position of the glycerol backbone. Next, magnesium-dependent phosphatidate phosphatase catalyzes the conversion of phosphatidic acid into diacylglycerol. Last, the enzyme diacylglycerol O-acyltransferase synthesizes triacylglycerol from diacylglycerol and a fatty acyl-CoA.

References
PMID 18238778, PMID 21873652, PMID 16214399, PMID 8944226, PMID 24549054, PMID 7772607, PMID 14702039, PMID 17974005